A KEGG organism pathway
Organism: Escherichia coli O25b:K100:H4-ST131 EC958 (UPEC) (Prokaryotes > Bacteria > Enterobacteria > Escherichia)
Derived from the reference map by orthology, which does not show that the pathway is active here.

[Reactions]
Geraniol => Geranial. Geraniol + NADP+ <=> Geranial + NADPH + H+ (R03581, EC 1.1.1.183). Catalysed by alcohol/geraniol dehydrogenase (NADP+): yjgB (EC958_4759).
7-Methyl-3-oxo-6-octenoyl-CoA => 5-Methylhex-4-enoyl-CoA. 7-Methyl-3-oxo-6-octenoyl-CoA + CoA <=> 5-Methylhex-4-enoyl-CoA + Acetyl-CoA (R08091, EC 2.3.1.16). Catalysed by acetyl-CoA acyltransferase: EC958_2676, fadA (EC958_4325).
(2E)-5-Methylhexa-2,4-dienoyl-CoA => 3-Hydroxy-5-methylhex-4-enoyl-CoA. (2E)-5-Methylhexa-2,4-dienoyl-CoA + H2O <=> 3-Hydroxy-5-methylhex-4-enoyl-CoA (R08093, EC 4.2.1.17). Catalysed by 3-hydroxyacyl-CoA dehydrogenase / enoyl-CoA hydratase / 3-hydroxybutyryl-CoA epimerase: EC958_2675; 3-hydroxyacyl-CoA dehydrogenase / enoyl-CoA hydratase / 3-hydroxybutyryl-CoA epimerase / enoyl-CoA isomerase: fadB (EC958_4326).
3-Hydroxy-5-methylhex-4-enoyl-CoA => 5-Methyl-3-oxo-4-hexenoyl-CoA. 3-Hydroxy-5-methylhex-4-enoyl-CoA + NAD+ <=> 5-Methyl-3-oxo-4-hexenoyl-CoA + NADH + H+ (R08094, EC 1.1.1.35). Catalysed by 3-hydroxyacyl-CoA dehydrogenase / enoyl-CoA hydratase / 3-hydroxybutyryl-CoA epimerase: EC958_2675; 3-hydroxyacyl-CoA dehydrogenase / enoyl-CoA hydratase / 3-hydroxybutyryl-CoA epimerase / enoyl-CoA isomerase: fadB.
5-Methyl-3-oxo-4-hexenoyl-CoA => 3-Methylcrotonyl-CoA. 5-Methyl-3-oxo-4-hexenoyl-CoA + CoA <=> 3-Methylcrotonyl-CoA + Acetyl-CoA (R08095, EC 2.3.1.16). Catalysed by acetyl-CoA acyltransferase: EC958_2676, fadA.
cis-2-Methyl-5-isopropylhexa-2,5-dienoyl-CoA => 3-Hydroxy-2,6-dimethyl-5-methylene-heptanoyl-CoA. cis-2-Methyl-5-isopropylhexa-2,5-dienoyl-CoA + H2O <=> 3-Hydroxy-2,6-dimethyl-5-methylene-heptanoyl-CoA (R06411, EC 4.2.1.17). Catalysed by 3-hydroxyacyl-CoA dehydrogenase / enoyl-CoA hydratase / 3-hydroxybutyryl-CoA epimerase: EC958_2675; 3-hydroxyacyl-CoA dehydrogenase / enoyl-CoA hydratase / 3-hydroxybutyryl-CoA epimerase / enoyl-CoA isomerase: fadB.
trans-2-Methyl-5-isopropylhexa-2,5-dienoyl-CoA => 3-Hydroxy-2,6-dimethyl-5-methylene-heptanoyl-CoA. trans-2-Methyl-5-isopropylhexa-2,5-dienoyl-CoA + H2O <=> 3-Hydroxy-2,6-dimethyl-5-methylene-heptanoyl-CoA (R06412, EC 4.2.1.17). Catalysed by 3-hydroxyacyl-CoA dehydrogenase / enoyl-CoA hydratase / 3-hydroxybutyryl-CoA epimerase: EC958_2675; 3-hydroxyacyl-CoA dehydrogenase / enoyl-CoA hydratase / 3-hydroxybutyryl-CoA epimerase / enoyl-CoA isomerase: fadB.
Nerol => cis-Citral. Nerol + NADP+ <=> cis-Citral + NADPH + H+ (R08083, EC 1.1.1.183). Catalysed by alcohol/geraniol dehydrogenase (NADP+): yjgB.

The pathway described above: Pinene, camphor and geraniol degradation - Escherichia coli O25b:K100:H4-ST131 EC958 (UPEC)
KEGG pathway ecos00907
Class: Metabolism > Metabolism of terpenoids and polyketides
